KBase model GCF_000661895.1: genome-scale metabolic model of Rubrobacter radiotolerans

The model has 1079 reactions, 1029 metabolites and 758 genes. Metabolites by compartment: cytosol 949, extracellular space 80.
The model file names no subsystems; reactions are grouped by the subsystem or pathway that their identifiers have in BiGG, VMH, KEGG or MetaCyc, so a group may be only a fragment of its pathway.

Subsystems (reactions, genes):
- Reactions with no subsystem: 200, 185
- Exchange and demand reactions: 83, 0
- Transport: 51, 41
- Purine metabolism: 44, 33
- Glycerophospholipid metabolism: 42, 11
- Porphyrin and chlorophyll metabolism: 33, 20
- Pyrimidine metabolism: 31, 25
- Fatty acid biosynthesis: 30, 36
- Transport, Inner Membrane: 26, 31
- Arginine and proline metabolism: 24, 24
- Valine, leucine and isoleucine degradation: 23, 27
- Glycine, serine and threonine metabolism: 21, 27
- Glycolysis / Gluconeogenesis: 19, 34
- Phenylalanine, tyrosine and tryptophan biosynthesis: 19, 17
- Fatty acid elongation: 17, 14
- Ubiquinone and other terpenoid-quinone biosynthesis: 16, 9
- Lipopolysaccharide biosynthesis: 16, 0
- Glyoxylate and dicarboxylate metabolism: 15, 19
- Alanine, aspartate and glutamate metabolism: 15, 22
- Pentose phosphate pathway: 14, 16
- Folate biosynthesis: 13, 11
- Terpenoid backbone biosynthesis: 12, 8
- Nicotinate and nicotinamide metabolism: 12, 12
- Oxidative Phosphorylation: 11, 21
- Pantothenate and CoA biosynthesis: 11, 9
- Histidine metabolism: 11, 16
- Starch and sucrose metabolism: 10, 11
- Cysteine and methionine metabolism: 10, 10
- Lipopolysaccharide Biosynthesis / Recycling: 10, 0
- Riboflavin metabolism: 9, 5
- Valine, leucine and isoleucine biosynthesis: 9, 7
- Vitamin B6 metabolism: 8, 6
- One carbon pool by folate: 8, 8
- Citrate cycle (TCA cycle): 8, 12
- Amino sugar and nucleotide sugar metabolism: 8, 13
- Galactose metabolism: 8, 14
- Pyruvate metabolism: 8, 12
- Peptidoglycan biosynthesis: 7, 5
- Alternate Carbon Metabolism: 7, 7
- Lysine biosynthesis: 7, 4
- Benzoate degradation: 6, 8
- Thiamine metabolism: 6, 5
- Inorganic Ion Transport and Metabolism: 6, 9
- Fructose and mannose metabolism: 6, 10
- Streptomycin biosynthesis: 5, 6
- beta-Alanine metabolism: 5, 15
- Glycerolipid metabolism: 5, 17
- Cofactor and Prosthetic Group Biosynthesis: 5, 8
- Propanoate metabolism: 4, 4
- Fatty Acid Degradation: 4, 15
- Carotenoid biosynthesis: 3, 1
- Methane metabolism: 3, 6
- Phenylalanine metabolism: 3, 5
- Pentose and glucuronate interconversions: 3, 3
- Transport, extracellular: 3, 5
- Nitrogen metabolism: 3, 3
- Sulfur metabolism: 3, 1
- D-Glutamine and D-glutamate metabolism: 3, 2
- Synthesis and degradation of ketone bodies: 3, 4
- Carbon fixation in photosynthetic organisms: 2, 5
- Aminobenzoate degradation: 2, 6
- Transport, Outer Membrane Porin: 2, 3
- Butanoate metabolism: 2, 12
- superpathway of chorismate metabolism: 2, 1
- Lysine degradation: 2, 2
- Citric Acid Cycle: 2, 2
- Glutathione metabolism: 2, 6
- adenosylcobalamin biosynthesis II (aerobic): 2, 1
- D-Alanine metabolism: 2, 1
- aerobic respiration I (cytochrome c): 2, 6
- long-chain fatty acid activation: 2, 10
- Valine, leucine, and isoleucine metabolism: 2, 4
- Lipid A-core biosynthesis (E. coli K-12): 2, 0
- (aminomethyl)phosphonate degradation: 1, 2
- Cysteine Metabolism: 1, 2
- Transport, Vacuolar: 1, 0
- Purine and Pyrimidine Biosynthesis: 1, 2
- poly(ribitol phosphate) wall teichoic acid biosynthesis I (B. subtilis): 1, 1
- Cyanoamino acid metabolism: 1, 4
- glycerol degradation I: 1, 1
- Teichoic acid biosynthesis: 1, 1
- superpathway of phospholipid biosynthesis I (bacteria): 1, 2
- Peptidoglycan Metabolism: 1, 1
- Inositol phosphate metabolism: 1, 1
- Lipoic acid metabolism: 1, 1
- superoxide radicals degradation: 1, 1
- choline-O-sulfate degradation: 1, 2
- Tyrosine metabolism: 1, 2
- Oxidoreduction of electron transfer metabolites: 1, 12
- rubber biosynthesis: 1, 1
- glycerol degradation V: 1, 3
- heterolactic fermentation: 1, 1
- ATP biosynthesis: 1, 3
- Biotin metabolism: 1, 1
- acetoin degradation: 1, 8
- ophiobolin F biosynthesis: 1, 1
- enterobacterial common antigen biosynthesis: 1, 1
- Quinone Biosynthesis: 1, 1
- Selenocompound metabolism: 1, 1
- Carbon fixation pathways in prokaryotes: 1, 2
- superpathway of cytosolic glycolysis (plants), pyruvate dehydrogenase and TCA cycle: 1, 1
- Channel-type facilitator: 1, 2
- Styrene degradation: 1, 1
- trehalose biosynthesis I: 1, 1
- Nucleotide Metabolism: 1, 2
- arsenic detoxification (mammals): 1, 1
- superpathway of histidine, purine, and pyrimidine biosynthesis: 1, 2
- Tryptophan metabolism: 1, 1
- sedoheptulose bisphosphate bypass: 1, 2
- pentose phosphate pathway (oxidative branch) I: 1, 2
- beta-alanine biosynthesis II: 1, 1
- Fatty acid activation: 1, 10
- Lipids: 1, 0
- Fatty acid synthesis: 1, 0
- D-arabinose degradation II: 1, 0
- L-lysine biosynthesis I: 1, 0
- Threonine and Lysine Metabolism: 1, 0
- Methionine Metabolism: 1, 0
- trehalose degradation III: 1, 0

Biomass reaction GramNegativeBiomass auto biomass: 35.5403 H2O + 40.1102 ATP + 0.00309647 NAD + 0.00309647 NADP + 0.00309647 CoA + 0.00309647 FAD + 0.00309647 Pyridoxal phosphate + 0.00309647 S-Adenosyl-L-methionine + 0.219088 L-Glutamate + 0.00309647 Heme + 0.00309647 Mn2+ + 0.50987 Glycine + 0.00309647 Zn2+ + 0.427934 L-Alanine + 0.135407 GTP + 0.285438 L-Lysine + 0.200831 L-Aspartate + 0.00309647 GSH + 0.00309647 Sulfate + 0.246697 L-Arginine + 0.0841036 CTP + 0.219088 L-Glutamine + 0.179456 L-Serine + 0.00309647 TPP + 0.00309647 Cu2+ + 0.127801 L-Methionine + 0.0908319 UTP + 0.00309647 Ca2+ + 0.0472019 L-Tryptophan + 0.154519 L-Phenylalanine + 0.120677 L-Tyrosine + 0.0761465 L-Cysteine + 0.00309647 Tetrahydrofolate + 0.00309647 Cl- + 0.375389 L-Leucine + 0.0106359 dATP + 0.00309647 Putrescine + 0.0792636 L-Histidine + 0.184355 L-Proline + 0.200831 L-Asparagine + 0.00309647 Co2+ + 0.352233 L-Valine + 0.211073 L-Threonine + 0.00309647 Calomide + 0.00309647 10-Formyltetrahydrofolate + 0.00309647 K+ + 0.00309647 Riboflavin + 0.0213999 dGTP + 0.00309647 Mg + 0.00309647 Spermidine + 0.241799 L-Isoleucine + 0.00309647 5-Methyltetrahydrofolate + 0.0213999 dCTP + 0.0106359 TTP + 0.00309647 Siroheme + 0.0250106 Bactoprenyl diphosphate + 0.00309647 Fe2+ + 0.00309647 fe3 + 0.00309647 ACP + 0.00309647 2-Demethylmenaquinone 8 + 0.0250106 core oligosaccharide lipid A + 0.00309647 Menaquinone 8 + 0.010648 phosphatidylethanolamine dioctadecanoyl + 0.010648 Phosphatidylglycerol dioctadecanoyl + 0.00309647 Ubiquinone-8 + 0.0250106 Peptidoglycan polymer (n subunits) + 0.010648 Diisoheptadecanoylphosphatidylethanolamine + 0.010648 Dianteisoheptadecanoylphosphatidylethanolamine + 0.010648 Diisoheptadecanoylphosphatidylglycerol + 0.010648 Dianteisoheptadecanoylphosphatidylglycerol + 0.010648 Stearoylcardiolipin (B. subtilis) + 0.010648 Isoheptadecanoylcardiolipin (B. subtilis) + 0.010648 Anteisoheptadecanoylcardiolipin (B. subtilis) + Protein biosynthesis + DNA replication + RNA transcription => 40 ADP + 39.9969 Phosphate + 0.48459 PPi + 40 H+ + 0.00309647 Dimethylbenzimidazole + 0.00309647 Cobinamide + Biomass + 0.00309647 apo-ACP + 0.0250106 Peptidoglycan polymer (n-1 subunits)